filtered-Reactions.tbl (DriesClose/Validation-PaRMMoSaHN): noradrenaline and adrenaline degradation
Organism: an organism or community that the file does not name
59 reactions and 6 genes.

- H2O + NADP + 2,5-Dioxopentanoate <=> 2 H+ + 2-Oxoglutarate + NADPH in the cytosol. 2,5-dioxopentanoate:NADP+ 5-oxidoreductase (EC 1.2.1.3, 1.1.1.70), encoded by MAHDIM_12250.
- NAD + Ethanol <=> H+ + NADH + Acetaldehyde in the cytosol. Ethanol:NAD+ oxidoreductase (EC 1.1.1.1), encoded by MAHDIM_12250.
- H2O + NAD + Acetaldehyde => 2 H+ + NADH + Acetate in the cytosol. Acetaldehyde:NAD+ oxidoreductase (EC 1.2.1.3, 1.1.1.70), encoded by MAHDIM_12250.
- H2O + NADP + Acetaldehyde => 2 H+ + NADPH + Acetate in the cytosol. aldehyde dehydrogenase, putative / antiquitin, putative (EC 1.2.1.3, 1.1.1.70), encoded by MAHDIM_12250.
- 2 H+ + NADH + beta-Alanine <=> H2O + NAD + 3-Aminopropanal in the cytosol. 3-aminopropanal:NAD+ oxidoreductase (EC 1.2.1.3, 1.1.1.70), encoded by MAHDIM_12250.
- NAD + Glycerol <=> H+ + NADH + D-Glyceraldehyde in the cytosol. Glycerol:NAD+ oxidoreductase (EC 1.1.1.1), encoded by MAHDIM_01965 or MAHDIM_02315 or MAHDIM_07010 or MAHDIM_10890 or MAHDIM_12250.
- H2O + NAD + D-Glyceraldehyde => 2 H+ + NADH + Glycerate in the cytosol. D-Glyceraldehyde:NAD+ oxidoreductase (EC 1.2.1.3, 1.1.1.70), encoded by MAHDIM_12250.
- H2O + NADP + 4-Aminobutanal => 2 H+ + NADPH + GABA in the cytosol. 4-Aminobutyraldehyde:NAD+ oxidoreductase (EC 1.2.1.3, 1.1.1.70), encoded by MAHDIM_12250.
- NAD + Retinol <=> H+ + NADH + Retinal in the cytosol. Retinol:NAD+ oxidoreductase (EC 1.1.1.1), encoded by MAHDIM_12250.
- H2O + O2 + Tryptamine => NH3 + H2O2 + Indoleacetaldehyde in the cytosol. Tryptamine:oxygen oxidoreductase(deaminating)(flavin-containing) (EC 1.4.3.4, 1.4.3.9), encoded by MAHDIM_01715.
- H2O + NAD + Indoleacetaldehyde <=> 2 H+ + NADH + Indoleacetate in the cytosol. Indole-3-acetaldehyde:NAD+ oxidoreductase (EC 1.2.1.3, 1.1.1.70), encoded by MAHDIM_12250.
- H+ + NADH + Propanal <=> NAD + Optal in the cytosol. Propane-1,3-diol:NAD+ 1-oxidoreductase (EC 1.1.1.1), encoded by MAHDIM_12250.
- H2O + O2 + Tyramine => NH3 + H2O2 + 4-Hydroxyphenylacetaldehyde in the cytosol. Tyramine:oxygen oxidoreductase(deaminating)(flavin-containing) (EC 1.4.3.4, 1.4.3.9), encoded by MAHDIM_01715.
- NAD + Tyrosol <=> H+ + NADH + 4-Hydroxyphenylacetaldehyde in the cytosol. 4-Hydroxyphenylethanol:NAD+ oxidoreductase (EC 1.1.1.1), encoded by MAHDIM_12250.
- H2O + O2 + Aminoacetone => NH3 + H2O2 + 2-Oxopropanal in the cytosol. Aminoacetone:oxygen oxidoreductase(deaminating)(flavin-containing) (EC 1.4.3.4, 1.4.3.9), encoded by MAHDIM_01715.
- H2O + NAD + 2-Oxopropanal => 2 H+ + Pyruvate + NADH in the cytosol. ALDEHYDE DEHYDROGENASE (EC 1.2.1.3, 1.1.1.70), encoded by MAHDIM_12250.
- H2O + O2 + Arterenol => NH3 + H2O2 + 3,4-Dihydroxymandelaldehyde in the cytosol. 4-[(1R)-2-Amino-1-hydroxyethyl]-1,2-benzenediol:oxygen oxidoreductase(deaminating)(flavin-containing) (EC 1.4.3.4, 1.4.3.9), encoded by MAHDIM_01715.
- NAD + 3,4-Dihydroxyphenylethyleneglycol <=> H+ + NADH + 3,4-Dihydroxymandelaldehyde in the cytosol. 3,4-Dihydroxyphenylethyleneglycol:NAD+ oxidoreductase (EC 1.1.1.1), encoded by MAHDIM_12250.
- H2O + NAD + 3,4-Dihydroxymandelaldehyde <=> 2 H+ + NADH + Dihydroxymandelic acid in the cytosol. 3,4-Dihydroxymandelaldehyde:NAD+ oxidoreductase (EC 1.2.1.3, 1.1.1.70), encoded by MAHDIM_12250.
- H2O + NAD + 4-Aminobutanal => 2 H+ + NADH + GABA in the cytosol. 4-aminobutanal:NAD+ 1-oxidoreductase (EC 1.2.1.3, 1.1.1.70), encoded by MAHDIM_12250.
- NAD + 2-phenylethanol <=> H+ + NADH + alpha-Tolualdehyde in the cytosol. Phenylethylalcohol:NAD+ oxidoreductase (EC 1.1.1.1), encoded by MAHDIM_12250.
- H2O + O2 + Phenethylamine => NH3 + H2O2 + alpha-Tolualdehyde in the cytosol. Phenethylamine:oxygen oxidoreductase (deaminating) (EC 1.4.3.4, 1.4.3.9), encoded by MAHDIM_01715.
- H2O + O2 + Serotonin => NH3 + H2O2 + 5-Hydroxyindoleacetaldehyde in the cytosol. 5-Hydroxytryptamine:oxygen oxidoreductase(deaminating)(flavin-containing) (EC 1.4.3.4, 1.4.3.9), encoded by MAHDIM_01715.
- H2O + NAD + 5-Hydroxyindoleacetaldehyde <=> 2 H+ + NADH + 5-Hydroxyindoleacetate in the cytosol. 5-Hydroxyindoleacetaldehyde:NAD+ oxidoreductase (EC 1.2.1.3, 1.1.1.70), encoded by MAHDIM_12250.
- H2O + O2 + L-Adrenaline => H2O2 + Methanamine + 3,4-Dihydroxymandelaldehyde in the cytosol. 4-[(1R)-1-Hydroxy-2-(methylamino)ethyl]-1,2-benzenediol:oxygen oxidoreductase(deaminating)(flavin-containing) (EC 1.4.3.4, 1.4.3.9), encoded by MAHDIM_01715.
- H2O + NAD + 2-Propyn-1-al <=> 2 H+ + NADH + Propynoate in the cytosol. 2-Propyn-1-al:NAD+ oxidoreductase (EC 1.2.1.3, 1.1.1.70), encoded by MAHDIM_12250.
- 2 H2O + NAD + Glucurone => 3 H+ + NADH + D-Glucarate in the cytosol. D-Glucuronolactone:NAD+ oxidoreductase (EC 1.2.1.3, 1.1.1.70), encoded by MAHDIM_12250.
- H2O + NAD + 4-Trimethylammoniobutanal <=> 2 H+ + NADH + gamma-butyrobetaine in the cytosol. 4-Trimethylammoniobutanal:NAD+ 1-oxidoreductase (EC 1.2.1.3, 1.1.1.70), encoded by MAHDIM_12250.
- H2O + NAD + 3-Oxo-2-methylpropanoate <=> 2 H+ + NADH + Methylmalonate in the cytosol. (S)-Methylmalonate semialdehyde:NAD+ oxidoreductase (EC 1.2.1.3, 1.1.1.70), encoded by MAHDIM_12250.
- H2O + O2 + N-Acetylputrescine => NH3 + H2O2 + N4-Acetylaminobutanal in the cytosol. N-Acetylputrescine:oxygen oxidoreductase(deaminating)(flavin-containing) (EC 1.4.3.4, 1.4.3.9), encoded by MAHDIM_01715.
- H2O + NAD + N4-Acetylaminobutanal <=> 2 H+ + NADH + 4-Acetamidobutanoate in the cytosol. N4-Acetylaminobutanal:NAD+ oxidoreductase (EC 1.2.1.3, 1.1.1.70), encoded by MAHDIM_12250.
- H2O + NAD + Imidazole acetaldehyde <=> 2 H+ + NADH + 4-Imidazoleacetate in the cytosol. Imidazole acetaldehyde:NAD+ oxidoreductase (EC 1.2.1.3, 1.1.1.70), encoded by MAHDIM_12250.
- H2O + O2 + Dopamine => NH3 + H2O2 + Protocatechuatealdehyde in the cytosol. 4-(2-Aminoethyl)-1,2-benzenediol:oxygen oxidoreductase(deaminating)(flavin-containing) (EC 1.4.3.4, 1.4.3.9), encoded by MAHDIM_01715.
- H2O + NAD + Protocatechuatealdehyde <=> 2 H+ + NADH + Homoprotocatechuate in the cytosol. 3,4-Dihydroxyphenylacetaldehyde:NAD+ oxidoreductase (EC 1.2.1.3, 1.1.1.70), encoded by MAHDIM_12250.
- H2O + O2 + 3-Methylhistamine => NH3 + H2O2 + Methylimidazoleacetaldehyde in the cytosol. N-Methylhistamine:oxygen oxidoreductase (deaminating) (copper-containing) (EC 1.4.3.4, 1.4.3.9), encoded by MAHDIM_01715.
- NAD + 5beta-Cholestane-3alpha,7alpha,26-triol <=> H+ + NADH + 3alpha,7alpha-Dihydroxy-5beta-cholestan-26-al in the cytosol. rxn03282 (EC 1.1.1.1), encoded by MAHDIM_12250.
- H2O + NAD + 3alpha,7alpha-Dihydroxy-5beta-cholestan-26-al <=> 2 H+ + NADH + 3alpha,7alpha-Dihydroxy-5beta-cholestanate in the cytosol. 3alpha,7alpha-Dihydroxy-5beta-cholestan-26-al:NAD+ oxidoreductase (EC 1.2.1.3, 1.1.1.70), encoded by MAHDIM_12250.
- H2O + O2 + 3-Methoxytyramine => NH3 + H2O2 + 3-Methoxy-4-hydroxyphenylacetaldehyde in the cytosol. 3-Methoxytyramine:oxygen oxidoreductase (deaminating) (copper-containing) (EC 1.4.3.4, 1.4.3.9), encoded by MAHDIM_01715.
- H2O + O2 + L-Normetanephrine => NH3 + H2O2 + 3-Methoxy-4-hydroxyphenylglycolaldehyde in the cytosol. L-Normetanephrine:oxygen oxidoreductase (deaminating) (copper-containing) (EC 1.4.3.4, 1.4.3.9), encoded by MAHDIM_01715.
- H2O + NAD + 3-Methoxy-4-hydroxyphenylglycolaldehyde <=> 2 H+ + NADH + Vanillylmandelic acid in the cytosol. 3-Methoxy-4-hydroxyphenylglycolaldehyde:NAD+ oxidoreductase (EC 1.2.1.3, 1.1.1.70), encoded by MAHDIM_12250.
- H2O + O2 + L-Metanephrine => H2O2 + Methanamine + 3-Methoxy-4-hydroxyphenylglycolaldehyde in the cytosol. L-Metanephrine:oxygen oxidoreductase (deaminating) (flavin-containing) (EC 1.4.3.4, 1.4.3.9), encoded by MAHDIM_01715.
- O2 + 3-Hydroxykynurenamine => NH3 + H2O2 + Quinoline-4,8-diol in the cytosol. 3-Hydroxykynurenamine:oxygen oxidoreductase(deaminating)(flavin-containing) (EC 1.4.3.4, 1.4.3.9), encoded by MAHDIM_01715.
- O2 + 5-Hydroxykynurenamine => NH3 + H2O2 + Quinoline-4,6-diol in the cytosol. 5-Hydroxykynurenamine:oxygen oxidoreductase(deaminating)(flavin-containing) (EC 1.4.3.4, 1.4.3.9), encoded by MAHDIM_01715.
- H2O + NAD + 2-Chloroethanal <=> 2 H+ + NADH + Chloroacetic acid in the cytosol. Chloroacetaldehyde:NAD+ oxidoreductase (EC 1.2.1.3, 1.1.1.70), encoded by MAHDIM_12250.
- NAD + Isoamyl alcohol <=> H+ + NADH + 3-Methylbutanal in the cytosol. 3-Methylbutanol:NAD(P) oxidoreductase (EC 1.1.1.1), encoded by MAHDIM_12250.
- H2O + NAD + Perillaldehyde <=> 2 H+ + NADH + Perillic acid in the cytosol. Aldehyde:NAD+ oxidoreductase (EC 1.2.1.3, 1.1.1.70), encoded by MAHDIM_12250.
- NAD + 1-Naphthalenemethanol <=> H+ + NADH + 1-Naphthaldehyde in the cytosol. 1-hydroxymethylnaphthalene:NAD+ oxidoreductase (EC 1.1.1.1), encoded by MAHDIM_12250.
- NAD + (2-Naphthyl)methanol <=> H+ + NADH + 2-Naphthaldehyde in the cytosol. (2-naphthyl)methanol:NAD+ oxidoreductase (EC 1.1.1.1), encoded by MAHDIM_12250.
- H+ + NADH + Chloral hydrate => H2O + NAD + Trichloroethanol in the cytosol. Trichloroethanol:NAD+ oxidoreductase (EC 1.1.1.1), encoded by MAHDIM_12250.
- H2O + NAD + octanal <=> 2 H+ + NADH + octanoate in the cytosol. 1-octanal dehydrogenase (NAD+) (EC 1.2.1.3, 1.1.1.70), encoded by MAHDIM_12250.
- H+ + NADH + Aldophosphamide <=> NAD + Alcophosphamide in the cytosol. alcophosphamide:NAD+ oxidoreductase (EC 1.1.1.1), encoded by MAHDIM_12250.
- NAD + 2-Phenyl-1,3-propanediol monocarbamate <=> H+ + NADH + 3-Carbamoyl-2-phenylpropionaldehyde in the cytosol. 2-phenyl-1,3-propanediol monocarbamate:NAD+ oxidoreductase (EC 1.1.1.1), encoded by MAHDIM_12250.
- NAD + 4-Hydroxy-5-phenyltetrahydro-1,3-oxazin-2-one <=> H+ + NADH + 5-Phenyl-1,3-oxazinane-2,4-dione in the cytosol. 4-hydroxy-5-phenyltetrahydro-1,3-oxazin-2-one:NAD+ oxidoreductase (EC 1.1.1.1), encoded by MAHDIM_12250.
- H2O + O2 + Didemethylcitalopram => NH3 + H2O2 + Citalopram aldehyde in the cytosol. didemethylcitalopram:oxygen oxidoreductase(deaminating)(flavin-containing) (EC 1.4.3.4, 1.4.3.9), encoded by MAHDIM_01715.
- H2O + O2 + Citalopram => H2O2 + Citalopram aldehyde + (CH3)2NH in the cytosol. Citalopram:oxygen oxidoreductase(deaminating)(flavin-containing) (EC 1.4.3.4, 1.4.3.9), encoded by MAHDIM_01715.
- H2O + O2 + Demethylcitalopram => H2O2 + Methanamine + Citalopram aldehyde in the cytosol. Demethylcitalopram:oxygen oxidoreductase(deaminating)(flavin-containing) (EC 1.4.3.4, 1.4.3.9), encoded by MAHDIM_01715.
- NAD + trans-3-Chloro-2-propene-1-ol <=> H+ + NADH + 3-Chloroallyl aldehyde in the cytosol. trans-3-Chloro-2-propene-1-ol:NAD+ oxidoreductase (EC 1.1.1.1), encoded by MAHDIM_12250.
- NAD + cis-3-Chloro-2-propene-1-ol <=> H+ + NADH + cis-3-Chloroallyl aldehyde in the cytosol. cis-3-Chloro-2-propene-1-ol:NAD+ oxidoreductase (EC 1.1.1.1), encoded by MAHDIM_12250.
- H2O + NAD + 3-Butyn-1-al <=> 2 H+ + NADH + 3-Butynoate in the cytosol. 3-Butyn-1-al:NAD+ oxidoreductase (EC 1.2.1.3, 1.1.1.70), encoded by MAHDIM_12250.

Genes: MAHDIM_12250, MAHDIM_01965, MAHDIM_02315, MAHDIM_07010, MAHDIM_10890, MAHDIM_01715